One subsystem of Gut microbiome atlas model msp_0814, a genome-scale metabolic model of Lachnoclostridium sp. An138 (metagenomic species pangenome msp_0814): 5 reactions.
The model file names no subsystems; reactions are grouped by the subsystem or pathway that their identifiers have in BiGG, VMH, KEGG or MetaCyc, so a group may be only a fragment of its pathway.

1. Tetrahydrofolate:L-glutamate gamma-ligase (ADP-forming), EC 6.3.2.17
   ATP + L-Glutamate + Tetrahydrofolate -> ADP + Phosphate + H+ + THF-L-glutamate  (cytosol)

2. 2-Amino-4-hydroxy-6-hydroxymethyl-7,8-dihydropteridine:4-, EC 2.5.1.15
   ABEE + 6-hydroxymethyl dihydropterin -> H2O + Dihydropteroate  (cytosol)

3. 7,8-dihydropteroate:L-glutamate ligase (ADP-forming), EC 6.3.2.12, 6.3.2.17
   ATP + L-Glutamate + Dihydropteroate -> ADP + Phosphate + H+ + Dihydrofolate  (cytosol)

4. 2-Amino-4-hydroxy-6-hydroxymethyl-7,8-dihydropteridine-, EC 2.5.1.15
   ABEE + 2-Amino-4-hydroxy-6-hydroxymethyl-7-8-dihydropteridinediphosphate -> PPi + Dihydropteroate  (cytosol)

5. 2-Amino-4-hydroxy-6-(erythro-1,2,3-trihydroxypropyl), EC 3.1.3.1
   3 H2O + 7,8-Dihydroneopterin 3'-triphosphate -> 3 Phosphate + 3 H+ + Dihydroneopterin  (cytosol)

Subsystem: Folate biosynthesis